Nucleotide Salvage Pathway in an organism or community that the file does not name
Subsystem of P3_G1 (Mvgnu/glyclact), a genome-scale metabolic model of an organism or community that the file does not name. It holds 146 reactions and 121 genes.
The model file names no subsystems; reactions are grouped by the subsystem or pathway that their identifiers have in BiGG, VMH, KEGG or MetaCyc, so a group may be only a fragment of its pathway.

- 2',3'-Cyclic UMP + H2O → 3 UMP + H+ in the periplasm. 2',3'-cyclic-nucleotide phosphodiesterase (UMP) (periplasm) (EC 3.1.4.16), encoded by GNFGEFAM_01633.
- 3 UMP + H2O → Phosphate + Uridine in the periplasm. 3'-nucleotidase (UMP) (periplasm) (EC 3.1.3.6), encoded by GNFGEFAM_01633 or GNFGEFAM_02093.
- 2',3'-Cyclic CMP + H2O → 3 CMP + H+ in the periplasm. 2',3'-cyclic-nucleotide phosphodiesterase (CMP) (periplasm) (EC 3.1.4.16), encoded by GNFGEFAM_01633.
- 3 CMP + H2O → Cytidine + Phosphate in the periplasm. 3'-nucleotidase (CMP) (periplasm) (EC 3.1.3.6), encoded by GNFGEFAM_00052 or GNFGEFAM_01633 or GNFGEFAM_02093.
- 2',3'-Cyclic AMP + H2O → 3 AMP + H+ in the periplasm. 2',3'-cyclic-nucleotide phosphodiesterase (AMP) (periplasm) (EC 3.1.4.16), encoded by GNFGEFAM_01633.
- 3 AMP + H2O → Adenosine + Phosphate in the periplasm. 3'-nucleotidase (AMP) (periplasm) (EC 3.1.3.6), encoded by GNFGEFAM_00052 or GNFGEFAM_01633 or GNFGEFAM_02093.
- 2',3'-Cyclic GMP + H2O → Guanosine 3 phosphate + H+ in the periplasm. 2',3'-cyclic-nucleotide phosphodiesterase (GMP) (periplasm) (EC 3.1.4.16), encoded by GNFGEFAM_01633.
- Guanosine 3 phosphate + H2O → Guanosine + Phosphate in the periplasm. 3'-nucleotidase (GMP) (periplasm) (EC 3.1.3.6), encoded by GNFGEFAM_01633 or GNFGEFAM_02093.
- AMP + ATP ⇌ 2 ADP in the cytosol. Adenylate kinase (EC 2.7.4.3), encoded by GNFGEFAM_02209.
- AMP + GTP ⇌ ADP + GDP in the cytosol. Adentylate kinase (GTP) (EC 2.7.4.10, 2.7.4.4), encoded by GNFGEFAM_02209.
- ATP → CAMP + Diphosphate in the cytosol. Adenylate cyclase (EC 4.6.1.1), encoded by GNFGEFAM_00336 or GNFGEFAM_01103 or GNFGEFAM_01601 or GNFGEFAM_03894.
- CAMP + H2O → AMP + H+ in the cytosol. 3',5'-cyclic-nucleotide phosphodiesterase (EC 3.1.4.17, 3.1.4.53), encoded by GNFGEFAM_00323 or GNFGEFAM_02051 or GNFGEFAM_03631.
- ADPribose + H2O → AMP + 2 H+ + Alpha-D-Ribose 5-phosphate in the cytosol. ADPribose diphosphatase (EC 3.6.1.13), encoded by GNFGEFAM_00325 or GNFGEFAM_03333.
- AMP + H2O → Adenine + Alpha-D-Ribose 5-phosphate in the cytosol. AMP nucleosidase (EC 3.2.2.4), encoded by GNFGEFAM_04010.
- Adenine + H2O + H+ → Hypoxanthine + Ammonium in the cytosol. Adenine deaminase (EC 3.5.4.2), encoded by GNFGEFAM_02115.
- Hypoxanthine + 5-Phospho-alpha-D-ribose 1-diphosphate → IMP + Diphosphate in the cytosol. Hypoxanthine phosphoribosyltransferase (Hypoxanthine) (EC 2.4.2.8), encoded by GNFGEFAM_01925 or GNFGEFAM_02020.
- H2O + IMP → Inosine + Phosphate in the cytosol. 5'-nucleotidase (IMP) (EC 3.1.3.5, 3.1.3.99), encoded by GNFGEFAM_00052 or GNFGEFAM_03331.
- ATP + Inosine → ADP + H+ + IMP in the cytosol. Insosine kinase (EC 2.7.1.73), encoded by GNFGEFAM_02211.
- Inosine + Phosphate ⇌ Hypoxanthine + Alpha-D-Ribose 1-phosphate in the cytosol. Purine-nucleoside phosphorylase (Inosine) (EC 2.4.2.1, 2.4.2.15), encoded by GNFGEFAM_01746 or GNFGEFAM_01788.
- Deoxyinosine + Phosphate ⇌ 2-Deoxy-D-ribose 1-phosphate + Hypoxanthine in the cytosol. Purine-nucleoside phosphorylase (Deoxyinosine) (EC 2.4.2.1, 2.4.2.4), encoded by GNFGEFAM_01746 or GNFGEFAM_01788.
- Deoxyuridine + Phosphate ⇌ 2-Deoxy-D-ribose 1-phosphate + Uracil in the cytosol. Deoxyuridine phosphorylase (EC 2.4.2.1, 2.4.2.2, 2.4.2.3, 2.4.2.4), encoded by GNFGEFAM_01786 or GNFGEFAM_01788.
- Deoxyadenosine + Phosphate ⇌ 2-Deoxy-D-ribose 1-phosphate + Adenine in the cytosol. Purine-nucleoside phosphorylase (Deoxyadenosine) (EC 2.4.2.1), encoded by GNFGEFAM_01788.
- Deoxyguanosine + Phosphate ⇌ 2-Deoxy-D-ribose 1-phosphate + Guanine in the cytosol. Purine-nucleoside phosphorylase (Deoxyguanosine) (EC 2.4.2.1, 2.4.2.4), encoded by GNFGEFAM_01746 or GNFGEFAM_01788.
- Phosphate + Thymidine ⇌ 2-Deoxy-D-ribose 1-phosphate + Thymine in the cytosol. Thymidine phosphorylase (EC 2.4.2.2, 2.4.2.4), encoded by GNFGEFAM_01786.
- Guanine + 5-Phospho-alpha-D-ribose 1-diphosphate → GMP + Diphosphate in the cytosol. Guanine phosphoribosyltransferase (EC 2.4.2.22, 2.4.2.7, 2.4.2.8), encoded by GNFGEFAM_01925 or GNFGEFAM_02020.
- ATP + GMP ⇌ ADP + GDP in the cytosol. Guanylate kinase (GMP:ATP) (EC 2.7.4.8), encoded by GNFGEFAM_03071.
- GMP + H2O → Guanosine + Phosphate in the cytosol. 5'-nucleotidase (GMP) (EC 3.1.3.5), encoded by GNFGEFAM_00052 or GNFGEFAM_03331 or GNFGEFAM_04014.
- ATP + Guanosine → ADP + GMP + H+ in the cytosol. Guanosine kinase (EC 2.7.1.73), encoded by GNFGEFAM_02211.
- Guanosine + Phosphate ⇌ Guanine + Alpha-D-Ribose 1-phosphate in the cytosol. Purine-nucleoside phosphorylase (Guanosine) (EC 2.4.2.1, 2.4.2.15), encoded by GNFGEFAM_01746 or GNFGEFAM_01788.
- Adenosine + Phosphate ⇌ Adenine + Alpha-D-Ribose 1-phosphate in the cytosol. Purine-nucleoside phosphorylase (Adenosine) (EC 2.4.2.1), encoded by GNFGEFAM_00978 or GNFGEFAM_01788.
- Adenine + 5-Phospho-alpha-D-ribose 1-diphosphate → AMP + Diphosphate in the cytosol. Adenine phosphoribosyltransferase (EC 2.4.2.7, 2.4.2.8), encoded by GNFGEFAM_02203.
- Phosphate + Xanthosine ⇌ Alpha-D-Ribose 1-phosphate + Xanthine in the cytosol. Purine-nucleoside phosphorylase (Xanthosine) (EC 2.4.2.-, 2.4.2.1), encoded by GNFGEFAM_01746.
- Phosphate + Uridine ⇌ Alpha-D-Ribose 1-phosphate + Uracil in the cytosol. Pyrimidine-nucleoside phosphorylase (uracil) (EC 2.4.2.2, 2.4.2.3), encoded by GNFGEFAM_03920.
- 5,6-dihydrouracil + NAD+ ⇌ H+ + NADH + Uracil in the cytosol. Dihydrouracil dehydrogenase (NAD) (EC 1.3.1.1), no gene assigned.
- H+ + NADH + O2 + Uracil → NAD+ + Ureidoacrylate peracid in the cytosol. Pyrimidine oxygenase, encoded by GNFGEFAM_00840 or (GNFGEFAM_00840 and GNFGEFAM_00845).
- H2O + Ureidoacrylate peracid → Carbamate + H+ + Peroxyaminoacrylate in the cytosol. Peroxyureidoacrylate hydrolase (EC 3.5.1.110), encoded by GNFGEFAM_00844.
- Carbamate + 2 H+ → CO2 + Ammonium in the cytosol. Carbamate deaminase (EC 3.5.1.110, 4.2.1.104), spontaneous (no gene).
- NADH + Peroxyaminoacrylate → 3-Aminoacrylate + H2O + NAD+ in the cytosol. Peroxyaminoacrylate reductase, encoded by GNFGEFAM_00843.
- 3-Aminoacrylate + H2O + H+ → Malonate semialdehyde + Ammonium in the cytosol. 3-aminoacrylate hydrolase (EC 3.5.1.-), encoded by GNFGEFAM_00842.
- 5-Phospho-alpha-D-ribose 1-diphosphate + Uracil → Diphosphate + UMP in the cytosol. Uracil phosphoribosyltransferase (EC 2.4.2.9), encoded by GNFGEFAM_03476.
- H2O + UMP → Phosphate + Uridine in the cytosol. 5'-nucleotidase (UMP) (EC 3.1.3.5), encoded by GNFGEFAM_00052 or GNFGEFAM_01777 or GNFGEFAM_04014.
- ATP + Uridine → ADP + H+ + UMP in the cytosol. Uridine kinase  ATPUridine (EC 2.7.1.213, 2.7.1.48), encoded by GNFGEFAM_03946.
- ATP + UMP ⇌ ADP + UDP in the cytosol. UMP kinase (EC 2.7.4.14, 2.7.4.22, 2.7.4.4), encoded by GNFGEFAM_00770 or GNFGEFAM_01963.
- GTP + Uridine → GDP + H+ + UMP in the cytosol. Uridine kinase (GTP:Uridine) (EC 2.7.1.48), encoded by GNFGEFAM_03946.
- 5-Phospho-alpha-D-ribose 1-diphosphate + Xanthine → Diphosphate + Xanthosine 5'-phosphate in the cytosol. Xanthine phosphoribosyltransferase (EC 2.4.2.22, 2.4.2.8), encoded by GNFGEFAM_02020.
- H2O + Xanthosine 5'-phosphate → Phosphate + Xanthosine in the cytosol. 5'-nucleotidase (XMP) (EC 3.1.3.5), encoded by GNFGEFAM_00052.
- H2O + Xanthosine → D-Ribose + Xanthine in the cytosol. Xanthosine hydrolase (EC 3.2.2.1), no gene assigned.
- 2 ATP + H+ → P1,P4-Bis(5'-adenosyl) tetraphosphate + Diphosphate in the cytosol. Ap4A synthetase (EC 2.7.7), encoded by GNFGEFAM_00164.
- P1,P4-Bis(5'-adenosyl) tetraphosphate + H2O → 2 ADP + 2 H+ in the cytosol. Ap4A hydrolase (EC 3.6.1.41), encoded by GNFGEFAM_01846 or GNFGEFAM_02558.
- ATP + H2O + H+ → ITP + Ammonium in the cytosol. ATP amine hydrolysis (spontaneous) (EC 3.5.4.17, 3.5.4.18), spontaneous (no gene).
- AMP + ITP ⇌ ADP + IDP in the cytosol. Adentylate kinase (ITP), encoded by GNFGEFAM_02209.
- H2O + ITP → H+ + IDP + Phosphate in the cytosol. Nucleoside-triphosphatase (ITP) (EC 3.6.1.5), encoded by GNFGEFAM_01799 or GNFGEFAM_04163.
- H2O + ITP → H+ + IMP + Diphosphate in the cytosol. Nucleoside triphosphate pyrophosphorylase (itp) (EC 3.6.1.-, 3.6.1.8, 3.6.1.9), encoded by GNFGEFAM_00214.
- Cytosine + H2O + H+ → Ammonium + Uracil in the cytosol. Cytosine deaminase (EC 3.5.4.1), encoded by GNFGEFAM_03351 or GNFGEFAM_03416 or GNFGEFAM_03823.
- ATP + CMP ⇌ ADP + CDP in the cytosol. Cytidylate kinase (CMP) (EC 2.7.4.14, 2.7.4.25), encoded by GNFGEFAM_00770.
- CDP + H2O → CMP + H+ + Phosphate in the cytosol. CDP phosphohydrolase (EC 3.6.1.5, 3.6.1.6), encoded by GNFGEFAM_03041.
- ATP + CDP ⇌ ADP + CTP in the cytosol. Nucleoside-diphosphate kinase (ATP:CDP) (EC 2.7.4.6), encoded by GNFGEFAM_02209 or GNFGEFAM_03454.
- CTP + H2O → CDP + H+ + Phosphate in the cytosol. Nucleoside-triphosphatase (CTP) (EC 3.6.1.15, 3.6.1.5), encoded by GNFGEFAM_03066 or GNFGEFAM_04163.
- CDP + H+ + Phosphoenolpyruvate → CTP + Pyruvate in the cytosol. Pyruvate kinase(4) (EC 2.7.1.40), encoded by GNFGEFAM_02541.
- CTP + H2O → CMP + H+ + Diphosphate in the cytosol. Nucleoside triphosphate pyrophosphorylase (ctp) (EC 3.6.1.65, 3.6.1.8, 3.6.1.9), encoded by GNFGEFAM_00075 or GNFGEFAM_01005.
- CTP + Reduced thioredoxin → DCTP + H2O + Oxidized thioredoxin in the cytosol. Ribonucleoside triphosphate reductase  CTP (EC 1.17.4.2), encoded by GNFGEFAM_03837.
- DCTP + H2O + H+ → DUTP + Ammonium in the cytosol. DCTP deaminase (EC 3.5.4.13), encoded by GNFGEFAM_03947.
- DUTP + H2O → DUMP + H+ + Diphosphate in the cytosol. DUTP diphosphatase (EC 3.6.1.-, 3.6.1.23, 3.6.1.9), encoded by GNFGEFAM_03063 or GNFGEFAM_03808.
- DUMP + H2O → Deoxyuridine + Phosphate in the cytosol. 5'-nucleotidase (dUMP) (EC 3.1.3.5, 3.1.3.89), encoded by GNFGEFAM_00052 or GNFGEFAM_01777 or GNFGEFAM_02791.
- ATP + Deoxyuridine → ADP + DUMP + H+ in the cytosol. Deoxyuridine kinase (ATP:Deoxyuridine) (EC 2.7.1.145, 2.7.1.21), encoded by GNFGEFAM_02707.
- DUMP + 5,10-Methylenetetrahydrofolate → 7,8-Dihydrofolate + DTMP in the cytosol. Thymidylate synthase (EC 2.1.1.45), encoded by GNFGEFAM_00117.
- ATP + DTMP ⇌ ADP + DTDP in the cytosol. DTMP kinase (EC 2.7.4.12, 2.7.4.13, 2.7.4.9), encoded by GNFGEFAM_00926.
- ATP + DTDP ⇌ ADP + DTTP in the cytosol. Nucleoside-diphosphate kinase (ATP:dTDP) (EC 2.7.4.6), encoded by GNFGEFAM_02209 or GNFGEFAM_03454.
- DTTP + H2O → DTMP + H+ + Diphosphate in the cytosol. Nucleoside triphosphate pyrophosphorylase (dttp) (EC 3.6.1.19, 3.6.1.9), encoded by GNFGEFAM_00075 or GNFGEFAM_00558 or GNFGEFAM_03808.
- DTMP + H2O → Phosphate + Thymidine in the cytosol. 5'-nucleotidase (dTMP) (EC 3.1.3.35, 3.1.3.5, 3.1.3.89), encoded by GNFGEFAM_00052 or GNFGEFAM_01777 or GNFGEFAM_02791.
- ATP + Thymidine → ADP + DTMP + H+ in the cytosol. Thymidine kinase (ATP:thymidine) (EC 2.7.1.145, 2.7.1.21), encoded by GNFGEFAM_02707.
- DTDP + H+ + Phosphoenolpyruvate → DTTP + Pyruvate in the cytosol. RE2954, encoded by GNFGEFAM_02541.
- ATP + DUMP ⇌ ADP + DUDP in the cytosol. Uridylate kinase (dUMP) (EC 2.7.4.13, 2.7.4.4, 2.7.4.9), encoded by GNFGEFAM_01963.
- ATP + DUDP ⇌ ADP + DUTP in the cytosol. Nucleoside-diphosphate kinase (ATP:dUDP) (EC 2.7.4.6), encoded by GNFGEFAM_02209 or GNFGEFAM_03454.
- ATP + DCDP ⇌ ADP + DCTP in the cytosol. Nucleoside-diphosphate kinase (ATP:dCDP) (EC 2.7.4.6), encoded by GNFGEFAM_02209 or GNFGEFAM_03454.
- DCTP + H2O → DCMP + H+ + Diphosphate in the cytosol. Nucleoside triphosphate pyrophosphorylase (dctp) (EC 3.6.1.12, 3.6.1.65, 3.6.1.9), encoded by GNFGEFAM_00075 or GNFGEFAM_01005 or GNFGEFAM_03808.
- ATP + DCMP ⇌ ADP + DCDP in the cytosol. Cytidylate kinase (dCMP) (EC 2.7.4.13, 2.7.4.14, 2.7.4.25), encoded by GNFGEFAM_00770.
- DCMP + H2O → Deoxycytidine + Phosphate in the cytosol. 5'-nucleotidase (dCMP) (EC 3.1.3.5, 3.1.3.89), encoded by GNFGEFAM_00052 or GNFGEFAM_02791.
- Deoxycytidine + H2O + H+ → Deoxyuridine + Ammonium in the cytosol. Deoxycytidine deaminase (EC 3.5.4.5), encoded by GNFGEFAM_02885.
- CTP + Flavodoxin (reduced) - obsolete → DCTP + Flavodoxin (oxidized) - obsolete + H2O in the cytosol. Ribonucleoside-triphosphate reductase (CTP) (flavodoxin), encoded by GNFGEFAM_01676 or (GNFGEFAM_00169 and GNFGEFAM_01676) or (GNFGEFAM_01676 and GNFGEFAM_04023) or (GNFGEFAM_00169 and GNFGEFAM_01675 and GNFGEFAM_01676 and GNFGEFAM_03711) or (GNFGEFAM_01675 and GNFGEFAM_01676 and GNFGEFAM_03711 and GNFGEFAM_04023).
- CDP + Reduced thioredoxin → DCDP + H2O + Oxidized thioredoxin in the cytosol. Ribonucleoside-diphosphate reductase (CDP) (EC 1.17.4.1), encoded by GNFGEFAM_01631 or GNFGEFAM_02225 or GNFGEFAM_03837 or GNFGEFAM_03872 or (GNFGEFAM_02825 and GNFGEFAM_02826) or (GNFGEFAM_03838 and GNFGEFAM_03839) or (GNFGEFAM_02825 and GNFGEFAM_02826 and GNFGEFAM_03392) or (GNFGEFAM_02825 and GNFGEFAM_02826 and GNFGEFAM_03872).
- CDP + Glutaredoxin (reduced) → DCDP + Glutaredoxin (oxidized) + H2O in the cytosol. Ribonucleoside-diphosphate reductase (CDP) (glutaredoxin), encoded by GNFGEFAM_03839 or (GNFGEFAM_00711 and GNFGEFAM_03839) or (GNFGEFAM_01132 and GNFGEFAM_03839) or (GNFGEFAM_03037 and GNFGEFAM_03839) or (GNFGEFAM_03838 and GNFGEFAM_03839) or (GNFGEFAM_00711 and GNFGEFAM_03838 and GNFGEFAM_03839) or (GNFGEFAM_01132 and GNFGEFAM_03838 and GNFGEFAM_03839) or (GNFGEFAM_03037 and GNFGEFAM_03838 and GNFGEFAM_03839).
- 2 GTP → Cyclic diguanosine monophosphate + 2 Diphosphate in the cytosol. Diguanylate cyclase, encoded by GNFGEFAM_00393 or GNFGEFAM_00394 or GNFGEFAM_00515 or GNFGEFAM_00829 or GNFGEFAM_00974 or GNFGEFAM_01145 or GNFGEFAM_01212 or GNFGEFAM_01364 or GNFGEFAM_01510 or GNFGEFAM_01769 or GNFGEFAM_01806 or GNFGEFAM_02054 or GNFGEFAM_02095 or GNFGEFAM_02184 or GNFGEFAM_02429 or GNFGEFAM_03326 or GNFGEFAM_03630 or GNFGEFAM_03631 or GNFGEFAM_04117.
- GTP + H2O + H+ → Ammonium + XTP in the cytosol. GTP amine hydrolysis (spontaneous), spontaneous (no gene).
- H2O + XTP → H+ + Diphosphate + Xanthosine 5'-phosphate in the cytosol. Nucleoside triphosphate pyrophosphorylase (xtp) (EC 3.6.1.-, 3.6.1.66), encoded by GNFGEFAM_00214.
- GTP → 3',5'-Cyclic GMP + Diphosphate in the cytosol. Guanylate cyclase (EC 4.6.1.1, 4.6.1.2), encoded by GNFGEFAM_00285 or GNFGEFAM_00562 or GNFGEFAM_00575 or GNFGEFAM_01507 or GNFGEFAM_01601 or GNFGEFAM_03766.
- 3',5'-Cyclic GMP + H2O → GMP + H+ in the cytosol. 3',5'-cyclic-nucleotide phosphodiesterase (EC 3.1.4.17, 3.1.4.35), encoded by GNFGEFAM_01399 or GNFGEFAM_02184 or GNFGEFAM_02583 or GNFGEFAM_03631 or GNFGEFAM_03944.
- 5-Phosphoguanylyl(3->5)guanosine + H2O → 2 GMP + H+ in the cytosol. Linear diguanylate phosphodiesterase, encoded by GNFGEFAM_01544.
- GDP + H2O → GMP + H+ + Phosphate in the cytosol. Nucleoside diphosphatase  GDP (EC 3.6.1.42, 3.6.1.5, 3.6.1.6), encoded by GNFGEFAM_00961 or GNFGEFAM_03041.
- H2O + UDP → H+ + Phosphate + UMP in the cytosol. Nucleoside diphosphatase  UDP (EC 3.1.3.2, 3.6.1.5, 3.6.1.6, 3.6.1.9), encoded by GNFGEFAM_03041.
- ATP + GDP ⇌ ADP + GTP in the cytosol. Nucleoside-diphosphate kinase (ATP:GDP) (EC 2.7.4.6), encoded by GNFGEFAM_02209 or GNFGEFAM_03454.
- ATP + UDP ⇌ ADP + UTP in the cytosol. Nucleoside-diphosphate kinase (ATP:UDP) (EC 2.7.4.6), encoded by GNFGEFAM_02209 or GNFGEFAM_03454.
- H2O + UTP → H+ + Diphosphate + UMP in the cytosol. Nucleoside triphosphate pyrophosphorylase (utp) (EC 3.6.1.8, 3.6.1.9), encoded by GNFGEFAM_00075 or GNFGEFAM_00558.
- Reduced thioredoxin + UTP → DUTP + H2O + Oxidized thioredoxin in the cytosol. Ribonucleoside triphosphate reductase  UTP (EC 1.17.4.2), encoded by GNFGEFAM_03837.
- Flavodoxin (reduced) - obsolete + UTP → DUTP + Flavodoxin (oxidized) - obsolete + H2O in the cytosol. Ribonucleoside-triphosphate reductase (UTP) (flavodoxin), encoded by GNFGEFAM_01676 or (GNFGEFAM_00169 and GNFGEFAM_01676) or (GNFGEFAM_01676 and GNFGEFAM_04023) or (GNFGEFAM_00169 and GNFGEFAM_01675 and GNFGEFAM_01676 and GNFGEFAM_03711) or (GNFGEFAM_01675 and GNFGEFAM_01676 and GNFGEFAM_03711 and GNFGEFAM_04023).
- ATP + H+ + Nicotinate D-ribonucleotide ⇌ Deamino-NAD+ + Diphosphate in the cytosol. Nicotinate-nucleotide adenylyltransferase (EC 2.7.7.1, 2.7.7.18), encoded by GNFGEFAM_02377.
- H2O + Xanthosine 5'-phosphate → Phosphate + Xanthosine in the periplasm. 5'-nucleotidase (XMP) (EC 3.1.3.5), encoded by GNFGEFAM_02214 or GNFGEFAM_03569.
- H2O + IMP → Inosine + Phosphate in the periplasm. 5'-nucleotidase (IMP) (EC 3.1.3.5, 3.1.3.99), encoded by GNFGEFAM_02214 or GNFGEFAM_03569.
- DIMP C10H12N4O7P + H2O → Deoxyinosine + Phosphate in the periplasm. 5'-nucleotidase (dIMP) (periplasm), encoded by GNFGEFAM_02214 or GNFGEFAM_03569.
- DUMP + H2O → Deoxyuridine + Phosphate in the periplasm. 5'-nucleotidase (dUMP) (EC 3.1.3.5, 3.1.3.89), encoded by GNFGEFAM_02214 or GNFGEFAM_03569.
- H2O + UMP → Phosphate + Uridine in the periplasm. 5'-nucleotidase (UMP) (EC 3.1.3.5), encoded by GNFGEFAM_02093 or GNFGEFAM_02214 or GNFGEFAM_03569.
- DCMP + H2O → Deoxycytidine + Phosphate in the periplasm. 5'-nucleotidase (dCMP) (EC 3.1.3.5, 3.1.3.89), encoded by GNFGEFAM_02214 or GNFGEFAM_03569.
- CMP + H2O → Cytidine + Phosphate in the cytosol. 5'-nucleotidase (CMP) (EC 3.1.3.5, 3.1.3.91), encoded by GNFGEFAM_00052 or GNFGEFAM_04014.
- Cytidine + H2O + H+ → Ammonium + Uridine in the cytosol. Cytidine deaminase (EC 3.5.4.5), encoded by GNFGEFAM_02885.
- ATP + Cytidine → ADP + CMP + H+ in the cytosol. ATP:cytidine 5'-phosphotransferase (EC 2.7.1.213, 2.7.1.48), encoded by GNFGEFAM_03946.
- Cytidine + GTP → CMP + GDP + H+ in the cytosol. Cytidine kinase (GTP) (EC 2.7.1.213, 2.7.1.48), encoded by GNFGEFAM_03946.
- CMP + H2O → Cytidine + Phosphate in the periplasm. 5'-nucleotidase (CMP) (EC 3.1.3.5, 3.1.3.91), encoded by GNFGEFAM_02093 or GNFGEFAM_02214 or GNFGEFAM_03569.
- DTMP + H2O → Phosphate + Thymidine in the periplasm. 5'-nucleotidase (dTMP) (EC 3.1.3.35, 3.1.3.5, 3.1.3.89), encoded by GNFGEFAM_02214 or GNFGEFAM_03569.
- DAMP + H2O → Deoxyadenosine + Phosphate in the periplasm. 5'-nucleotidase (dAMP) (EC 3.1.3.5, 3.1.3.89), encoded by GNFGEFAM_02214 or GNFGEFAM_03569.
- AMP + H2O → Adenosine + Phosphate in the cytosol. 5'-nucleotidase (AMP) (EC 3.1.3.5), encoded by GNFGEFAM_00052 or GNFGEFAM_03331 or GNFGEFAM_04014.
- Adenosine + H2O + H+ → Inosine + Ammonium in the cytosol. Adenosine deaminase (EC 3.5.4.4), encoded by GNFGEFAM_01164.
- Adenosine + ATP → ADP + AMP + H+ in the cytosol. Adenosine kinase (EC 2.7.1.20, 2.7.1.74), encoded by GNFGEFAM_02209.
- AMP + H2O → Adenosine + Phosphate in the periplasm. 5'-nucleotidase (AMP) (EC 3.1.3.5), encoded by GNFGEFAM_02093 or GNFGEFAM_02214 or GNFGEFAM_03569.
- DGMP + H2O → Deoxyguanosine + Phosphate in the periplasm. 5'-nucleotidase (dGMP) (EC 3.1.3.5, 3.1.3.89), encoded by GNFGEFAM_02214 or GNFGEFAM_03569.
- GMP + H2O → Guanosine + Phosphate in the periplasm. 5'-nucleotidase (GMP) (EC 3.1.3.5), encoded by GNFGEFAM_02093 or GNFGEFAM_02214 or GNFGEFAM_03569.
- GTP + H2O → GDP + H+ + Phosphate in the cytosol. Nucleoside-triphosphatase (GTP) (EC 3.6.1.15, 3.6.1.5, 3.6.5.1, 3.6.5.2, 3.6.5.3, 3.6.5.4, 3.6.5.5, 3.6.5.6), encoded by GNFGEFAM_00038 or GNFGEFAM_01453 or GNFGEFAM_01591 or GNFGEFAM_01750 or GNFGEFAM_02862 or GNFGEFAM_03021 or GNFGEFAM_04163 or (GNFGEFAM_01453 and GNFGEFAM_03664).
- GTP + H2O → GDP + H+ + Phosphate in the periplasm. Nucleoside-triphosphatase (GTP) (periplasm) (EC 3.6.1.15, 3.6.1.5, 3.6.5.1, 3.6.5.2, 3.6.5.3, 3.6.5.4, 3.6.5.5, 3.6.5.6), no gene assigned.
- GTP + H2O → GMP + H+ + Diphosphate in the cytosol. Nucleoside triphosphate pyrophosphorylase (gtp) (EC 3.6.1.-, 3.6.1.8, 3.6.1.9), encoded by GNFGEFAM_00075 or GNFGEFAM_01897.
- ATP + H2O → AMP + H+ + Diphosphate in the cytosol. Nucleoside triphosphate pyrophosphorylase (atp) (EC 3.6.1.8, 3.6.1.9), encoded by GNFGEFAM_00075 or GNFGEFAM_00765.
- GTP + H2O → Guanosine + Inorganic triphosphate in the cytosol. Nucleoside triphosphate tripolyhydrolase, encoded by GNFGEFAM_01952.
- H+ + Phosphoenolpyruvate + UDP → Pyruvate + UTP in the cytosol. Pyruvate kinase(2) (EC 2.7.1.40), encoded by GNFGEFAM_02541.
- GDP + H+ + Phosphoenolpyruvate → GTP + Pyruvate in the cytosol. Pyruvate kinase(3) (EC 2.7.1.40), encoded by GNFGEFAM_02541.
- ADP + Reduced thioredoxin → DADP + H2O + Oxidized thioredoxin in the cytosol. Ribonucleoside-diphosphate reductase (ADP) (EC 1.17.4.1), encoded by GNFGEFAM_01631 or GNFGEFAM_02225 or GNFGEFAM_03837 or GNFGEFAM_03872 or (GNFGEFAM_02825 and GNFGEFAM_02826) or (GNFGEFAM_03838 and GNFGEFAM_03839) or (GNFGEFAM_02825 and GNFGEFAM_02826 and GNFGEFAM_03392) or (GNFGEFAM_02825 and GNFGEFAM_02826 and GNFGEFAM_03872).
- ATP + DAMP ⇌ ADP + DADP in the cytosol. Deoxyadenylate kinase (EC 2.7.4.11, 2.7.4.13, 2.7.4.3), encoded by GNFGEFAM_02209.
- ATP + DADP ⇌ ADP + DATP in the cytosol. Nucleoside-diphosphate kinase (ATP:dADP) (EC 2.7.4.6), encoded by GNFGEFAM_02209 or GNFGEFAM_03454.
- DATP + H2O + H+ → DITP(4-) + Ammonium in the cytosol. DATP amine hydrolysis (spontaneous), spontaneous (no gene).
- DITP(4-) + H2O → DIDP; 2'-deoxyinosine-5'-diphosphate(3-) + H+ + Phosphate in the cytosol. Nucleoside-triphosphatase (dITP), encoded by GNFGEFAM_01799.
- DITP(4-) + H2O → DIMP C10H12N4O7P + H+ + Diphosphate in the cytosol. Nucleoside triphosphate pyrophosphorylase (ditp) (EC 3.6.1.-, 3.6.1.66), encoded by GNFGEFAM_00214.
- DIMP C10H12N4O7P + H2O → Deoxyinosine + Phosphate in the cytosol. 5'-nucleotidase (dIMP), encoded by GNFGEFAM_00052 or GNFGEFAM_02791 or GNFGEFAM_03331.
- DATP + H2O → DAMP + H+ + Diphosphate in the cytosol. Nucleoside triphosphate pyrophosphorylase (datp) (EC 3.6.1.19, 3.6.1.9), encoded by GNFGEFAM_00075 or GNFGEFAM_02529.
- DAMP + H2O → Deoxyadenosine + Phosphate in the cytosol. 5'-nucleotidase (dAMP) (EC 3.1.3.5, 3.1.3.89), encoded by GNFGEFAM_00052 or GNFGEFAM_02791.
- Deoxyadenosine + H2O + H+ → Deoxyinosine + Ammonium in the cytosol. Deoxyadenosine deaminase (EC 3.5.4.4), encoded by GNFGEFAM_01164.
- ADP + Glutaredoxin (reduced) → DADP + Glutaredoxin (oxidized) + H2O in the cytosol. Ribonucleoside-diphosphate reductase (ADP) (glutaredoxin), encoded by GNFGEFAM_03839 or (GNFGEFAM_00711 and GNFGEFAM_03839) or (GNFGEFAM_01132 and GNFGEFAM_03839) or (GNFGEFAM_03037 and GNFGEFAM_03839) or (GNFGEFAM_03838 and GNFGEFAM_03839) or (GNFGEFAM_00711 and GNFGEFAM_03838 and GNFGEFAM_03839) or (GNFGEFAM_01132 and GNFGEFAM_03838 and GNFGEFAM_03839) or (GNFGEFAM_03037 and GNFGEFAM_03838 and GNFGEFAM_03839).
- GDP + Reduced thioredoxin → DGDP + H2O + Oxidized thioredoxin in the cytosol. Ribonucleoside-diphosphate reductase (GDP) (EC 1.17.4.1), encoded by GNFGEFAM_01631 or GNFGEFAM_02225 or GNFGEFAM_03837 or GNFGEFAM_03872 or (GNFGEFAM_02825 and GNFGEFAM_02826) or (GNFGEFAM_03838 and GNFGEFAM_03839) or (GNFGEFAM_02825 and GNFGEFAM_02826 and GNFGEFAM_03392) or (GNFGEFAM_02825 and GNFGEFAM_02826 and GNFGEFAM_03872).
- ATP + DGMP ⇌ ADP + DGDP in the cytosol. Deoxyguanylate kinase (dGMP:ATP) (EC 2.7.4.12, 2.7.4.13, 2.7.4.8), encoded by GNFGEFAM_03071.
- ATP + DGDP ⇌ ADP + DGTP in the cytosol. Nucleoside-diphosphate kinase (ATP:dGDP) (EC 2.7.4.6), encoded by GNFGEFAM_02209 or GNFGEFAM_03454.
- DGTP + H2O → DGMP + H+ + Diphosphate in the cytosol. Nucleoside triphosphate pyrophosphorylase (dgtp) (EC 3.6.1.-, 3.6.1.19, 3.6.1.9), encoded by GNFGEFAM_00075 or GNFGEFAM_01897.
- DGMP + H2O → Deoxyguanosine + Phosphate in the cytosol. 5'-nucleotidase (dGMP) (EC 3.1.3.5, 3.1.3.89), encoded by GNFGEFAM_00052 or GNFGEFAM_02791 or GNFGEFAM_03331.
- DGTP + H2O → Deoxyguanosine + Inorganic triphosphate in the cytosol. Nucleoside triphosphate tripolyhydrolase (EC 3.1.5.1), encoded by GNFGEFAM_01952.
- GDP + Glutaredoxin (reduced) → DGDP + Glutaredoxin (oxidized) + H2O in the cytosol. Ribonucleoside-diphosphate reductase (GDP) (glutaredoxin), encoded by GNFGEFAM_03839 or (GNFGEFAM_00711 and GNFGEFAM_03839) or (GNFGEFAM_01132 and GNFGEFAM_03839) or (GNFGEFAM_03037 and GNFGEFAM_03839) or (GNFGEFAM_03838 and GNFGEFAM_03839) or (GNFGEFAM_00711 and GNFGEFAM_03838 and GNFGEFAM_03839) or (GNFGEFAM_01132 and GNFGEFAM_03838 and GNFGEFAM_03839) or (GNFGEFAM_03037 and GNFGEFAM_03838 and GNFGEFAM_03839).
- Reduced thioredoxin + UDP → DUDP + H2O + Oxidized thioredoxin in the cytosol. Ribonucleoside-diphosphate reductase (UDP) (EC 1.17.4.1), encoded by GNFGEFAM_01631 or GNFGEFAM_02225 or GNFGEFAM_03837 or GNFGEFAM_03872 or (GNFGEFAM_02825 and GNFGEFAM_02826) or (GNFGEFAM_03838 and GNFGEFAM_03839) or (GNFGEFAM_02825 and GNFGEFAM_02826 and GNFGEFAM_03392) or (GNFGEFAM_02825 and GNFGEFAM_02826 and GNFGEFAM_03872).
- Glutaredoxin (reduced) + UDP → DUDP + Glutaredoxin (oxidized) + H2O in the cytosol. Ribonucleoside-diphosphate reductase (UDP) (glutaredoxin), encoded by GNFGEFAM_03839 or (GNFGEFAM_00711 and GNFGEFAM_03839) or (GNFGEFAM_01132 and GNFGEFAM_03839) or (GNFGEFAM_03037 and GNFGEFAM_03839) or (GNFGEFAM_03838 and GNFGEFAM_03839) or (GNFGEFAM_00711 and GNFGEFAM_03838 and GNFGEFAM_03839) or (GNFGEFAM_01132 and GNFGEFAM_03838 and GNFGEFAM_03839) or (GNFGEFAM_03037 and GNFGEFAM_03838 and GNFGEFAM_03839).
- ATP + Reduced thioredoxin → DATP + H2O + Oxidized thioredoxin in the cytosol. Ribonucleoside triphosphate reductase  ATP (EC 1.17.4.2), encoded by GNFGEFAM_03837.
- ATP + Flavodoxin (reduced) - obsolete → DATP + Flavodoxin (oxidized) - obsolete + H2O in the cytosol. Ribonucleoside-triphosphate reductase (ATP) (flavodoxin), encoded by GNFGEFAM_01676 or (GNFGEFAM_00169 and GNFGEFAM_01676) or (GNFGEFAM_01676 and GNFGEFAM_04023) or (GNFGEFAM_00169 and GNFGEFAM_01675 and GNFGEFAM_01676 and GNFGEFAM_03711) or (GNFGEFAM_01675 and GNFGEFAM_01676 and GNFGEFAM_03711 and GNFGEFAM_04023).
- GTP + Reduced thioredoxin → DGTP + H2O + Oxidized thioredoxin in the cytosol. Ribonucleoside triphosphate reductase  GTP (EC 1.17.4.2), encoded by GNFGEFAM_03837.
- Flavodoxin (reduced) - obsolete + GTP → DGTP + Flavodoxin (oxidized) - obsolete + H2O in the cytosol. Ribonucleoside-triphosphate reductase (GTP) (flavodoxin), encoded by GNFGEFAM_01676 or (GNFGEFAM_00169 and GNFGEFAM_01676) or (GNFGEFAM_01676 and GNFGEFAM_04023) or (GNFGEFAM_00169 and GNFGEFAM_01675 and GNFGEFAM_01676 and GNFGEFAM_03711) or (GNFGEFAM_01675 and GNFGEFAM_01676 and GNFGEFAM_03711 and GNFGEFAM_04023).

Genes: GNFGEFAM_01633, GNFGEFAM_00842, GNFGEFAM_02093, GNFGEFAM_00052, GNFGEFAM_01164, GNFGEFAM_02115, GNFGEFAM_02209, GNFGEFAM_00336, GNFGEFAM_01103, GNFGEFAM_01601, GNFGEFAM_03894, GNFGEFAM_00325, GNFGEFAM_03333, GNFGEFAM_02203, GNFGEFAM_04010, GNFGEFAM_01846, GNFGEFAM_02558, GNFGEFAM_00164, GNFGEFAM_03041, GNFGEFAM_03351, GNFGEFAM_03416, GNFGEFAM_03823, GNFGEFAM_02885, GNFGEFAM_03946, GNFGEFAM_00770, GNFGEFAM_03947, GNFGEFAM_03071, GNFGEFAM_00393, GNFGEFAM_00394, GNFGEFAM_00515, GNFGEFAM_00829, GNFGEFAM_00974, GNFGEFAM_01145, GNFGEFAM_01212, GNFGEFAM_01364, GNFGEFAM_01510, GNFGEFAM_01769, GNFGEFAM_01806, GNFGEFAM_02054, GNFGEFAM_02095, GNFGEFAM_02184, GNFGEFAM_02429, GNFGEFAM_03326, GNFGEFAM_03630, GNFGEFAM_03631, GNFGEFAM_04117, GNFGEFAM_00926, GNFGEFAM_02707, GNFGEFAM_01786, GNFGEFAM_01788, GNFGEFAM_03063, GNFGEFAM_03808, GNFGEFAM_02211, GNFGEFAM_00285, GNFGEFAM_00562, GNFGEFAM_00575, GNFGEFAM_01507, GNFGEFAM_03766, GNFGEFAM_01925, GNFGEFAM_02020, GNFGEFAM_01544, GNFGEFAM_00961, GNFGEFAM_03454, GNFGEFAM_02377, GNFGEFAM_01777, GNFGEFAM_02791, GNFGEFAM_02214, GNFGEFAM_03569, GNFGEFAM_03331, GNFGEFAM_04014, GNFGEFAM_01799, GNFGEFAM_04163, GNFGEFAM_00038, GNFGEFAM_01453, GNFGEFAM_01591, GNFGEFAM_01750, GNFGEFAM_02862, GNFGEFAM_03021, GNFGEFAM_03664, GNFGEFAM_03066, GNFGEFAM_00075, GNFGEFAM_01897, GNFGEFAM_00214, GNFGEFAM_01005, GNFGEFAM_02529, GNFGEFAM_00765, GNFGEFAM_00558, GNFGEFAM_01952, GNFGEFAM_00323, GNFGEFAM_02051, GNFGEFAM_01399, GNFGEFAM_02583, GNFGEFAM_03944, GNFGEFAM_00843, GNFGEFAM_00978, GNFGEFAM_01746, GNFGEFAM_02541, GNFGEFAM_03920, GNFGEFAM_00840, GNFGEFAM_00845, GNFGEFAM_01631, GNFGEFAM_02225, GNFGEFAM_03837, GNFGEFAM_03872, GNFGEFAM_02825, GNFGEFAM_02826, GNFGEFAM_03838, GNFGEFAM_03839, GNFGEFAM_03392, GNFGEFAM_00711, GNFGEFAM_01132, GNFGEFAM_03037, GNFGEFAM_01676, GNFGEFAM_00169, GNFGEFAM_04023, GNFGEFAM_01675, GNFGEFAM_03711, GNFGEFAM_00117, GNFGEFAM_01963, GNFGEFAM_03476, GNFGEFAM_00844